One subsystem of Lactobacillus rhamnosus strain ASCC 290 (Tjmoutinho/Lactobacillus), a genome-scale metabolic model of Lacticaseibacillus rhamnosus: 6 reactions and 1 gene.
The model file names no subsystems; reactions are grouped by the subsystem or pathway that their identifiers have in BiGG, VMH, KEGG or MetaCyc, so a group may be only a fragment of its pathway.

- Acetyl-CoA + Hexanoyl-CoA <=> CoA + 3-Oxooctanoyl-CoA in the cytosol. Hexanoyl-CoA:acetyl-CoA C-acyltransferase (EC 2.3.1.16), encoded by 47715_._129_._peg_._1576.
- Acetyl-CoA + Octanoyl-CoA <=> CoA + 3-Oxodecanoyl-CoA in the cytosol. Octanoyl-CoA:acetyl-CoA C-acyltransferase (EC 2.3.1.16), encoded by 47715_._129_._peg_._1576.
- Acetyl-CoA + Myristoyl-CoA <=> CoA + 3-Oxopalmitoyl-CoA in the cytosol. myristoyl-CoA:acetylCoA C-myristoyltransferase (EC 2.3.1.155, 2.3.1.16), encoded by 47715_._129_._peg_._1576.
- Acetyl-CoA + Decanoyl-CoA <=> CoA + 3-Oxododecanoyl-CoA in the cytosol. Decanoyl-CoA:acetyl-CoA C-acyltransferase (EC 2.3.1.16), encoded by 47715_._129_._peg_._1576.
- Acetyl-CoA + Butyryl-CoA <=> CoA + 3-Oxohexanoyl-CoA in the cytosol. butanoyl-CoA:acetyl-CoA C-butanoyltransferase (EC 2.3.1.16, 2.3.1.9), encoded by 47715_._129_._peg_._1576 or 47715_._129_._peg_._1576.
- Acetyl-CoA + Lauroyl-CoA <=> CoA + 3-Oxotetradecanoyl-CoA in the cytosol. Lauroyl-CoA:acetyl-CoA C-acyltransferase (EC 2.3.1.16), encoded by 47715_._129_._peg_._1576.

Subsystem: Fatty acid elongation